Glycolysis/gluconeogenesis in Clostridium methylpentosum R2, DSM 5476
Subsystem of AGORA 1.03 Clostridium methylpentosum R2, DSM 5476, a genome-scale metabolic model of Clostridium methylpentosum R2, DSM 5476. It holds 26 reactions and 23 genes.

- ethanol + NAD+ <-> acetaldehyde + H+ + NADH in the cytosol. alcohol dehydrogenase (ethanol) (EC 1.1.1.1, 1.1.1.71), encoded by 537013.3.peg.2182 or 537013.3.peg.223 or 537013.3.peg.763.
- D-Glycerate 2-phosphate <-> H2O + Phosphoenolpyruvate in the cytosol. Enolase (EC 4.2.1.11), encoded by 537013.3.peg.50.
- ADP + H+ + Phosphoenolpyruvate -> ATP + pyruvate in the cytosol. Pyruvate Kinase (EC 2.7.1.40), encoded by 537013.3.peg.21.
- (S)-lactate + NAD+ <-> H+ + NADH + pyruvate in the cytosol. L-Lactate Dehydrogenase (EC 1.1.1.27), encoded by 537013.3.peg.1809 or 537013.3.peg.2222.
- H+ + lipoamide + pyruvate -> S-Acetyldihydrolipoamide + CO2 in the cytosol. pyruvate dehydrogenase (lipoamide) (EC 1.2.4.1), no gene assigned.
- S-Acetyldihydrolipoamide + CoA <-> Acetyl-CoA + dihydrolipoamide in the cytosol. pyruvate dehydrogenase (dihydrolipoamide) reversible (EC 2.3.1.12, 2.3.1.168), no gene assigned.
- dihydrolipoamide + NAD+ -> H+ + lipoamide + NADH in the cytosol. pyruvate dehydrogenase (dihydrolipoamide dehydrogenase), no gene assigned.
- ATP + phosphate + pyruvate -> AMP + H+ + Phosphoenolpyruvate + Diphosphate in the cytosol. Pyruvate,phosphate dikinase. (EC 2.7.9.1), encoded by 537013.3.peg.60.
- ATP + D-Glucose 1-phosphate + H+ -> ADP alpha-D-glucoside(2-) + Diphosphate in the cytosol. glucose-1-phosphate adenylyltransferase (EC 2.7.7.27), encoded by 537013.3.peg.1065 and 537013.3.peg.1066.
- ATP + D-glucose -> ADP + D-Glucose 6-phosphate + H+ in the cytosol. Hexokinase (D-Glucose:ATP) (EC 2.7.1.1, 2.7.1.2), encoded by 537013.3.peg.1125.
- D-Glucose 6-phosphate <-> beta-D-glucose 6-phosphate in the cytosol. alpha-D-Glucose 6-phosphate ketol-isomerase (EC 5.1.3.15, 5.3.1.9), encoded by 537013.3.peg.1683.
- beta-D-glucose 6-phosphate <-> D-Fructose 6-phosphate in the cytosol. beta-D-Glucose 6-phosphate ketol-isomerase (EC 5.3.1.9), encoded by 537013.3.peg.1683.
- ATP + D-Fructose 6-phosphate -> ADP + D-Fructose 1,6-bisphosphate + H+ in the cytosol. Phosphofructokinase (EC 2.7.1.11), encoded by 537013.3.peg.1793.
- D-Fructose 1,6-bisphosphate <-> Dihydroxyacetone phosphate + Glyceraldehyde 3-phosphate in the cytosol. Fructose-Bisphosphate Aldolase (EC 4.1.2.13), encoded by 537013.3.peg.528.
- Dihydroxyacetone phosphate <-> Glyceraldehyde 3-phosphate in the cytosol. Triose-Phosphate Isomerase (EC 5.3.1.1), encoded by 537013.3.peg.912.
- Glyceraldehyde 3-phosphate + H2O + NADP+ -> 3-Phospho-D-glycerate + 2 H+ + NADPH in the cytosol. glyceraldehyde-3-phosphate dehydrogenase (NADP+) irreversible, encoded by 537013.3.peg.2282.
- 3-Phospho-D-glycerate + ATP <-> 3-Phospho-D-glyceroyl phosphate + ADP in the cytosol. Phosphoglycerate Kinase (EC 2.7.2.3), encoded by 537013.3.peg.911.
- Glyceraldehyde 3-phosphate + NAD+ + phosphate <-> 3-Phospho-D-glyceroyl phosphate + H+ + NADH in the cytosol. Glyceraldehyde-3-Phosphate Dehydrogenase (EC 1.2.1.12, 1.2.1.59), encoded by 537013.3.peg.928.
- Glyceraldehyde 3-phosphate + NADP+ + phosphate <-> 3-Phospho-D-glyceroyl phosphate + H+ + NADPH in the cytosol. D-Glyceraldehyde-3-phosphate:NADP+ oxidoreductase(phosphorylating), encoded by 537013.3.peg.2282.
- D-Glycerate 2-phosphate <-> 3-Phospho-D-glycerate in the cytosol. Phosphoglycerate Mutase (EC 5.4.2.1, 5.4.2.11, 5.4.2.12), encoded by 537013.3.peg.913.
- D-Fructose 1,6-bisphosphate + H2O -> D-Fructose 6-phosphate + phosphate in the cytosol. Fructose-Bisphosphatase (EC 3.1.3.11), encoded by 537013.3.peg.640 or 537013.3.peg.756.
- D-Fructose 6-phosphate + Diphosphate -> D-Fructose 1,6-bisphosphate + H+ + phosphate in the cytosol. Pyrophosphate--fructose 6-phosphate 1-phosphotransferase, beta subunit (EC 2.7.1.90), encoded by 537013.3.peg.1444.
- D-Glucose 6-phosphate <-> D-Fructose 6-phosphate in the cytosol. Glucose-6-Phosphate Isomerase (EC 5.3.1.9), encoded by 537013.3.peg.1683.
- ATP + beta D-glucose -> ADP + beta-D-glucose 6-phosphate + H+ in the cytosol. ATPD-glucose 6-phosphotransferase, encoded by 537013.3.peg.1125.
- GTP + Oxaloacetate -> CO2 + GDP + Phosphoenolpyruvate in the cytosol. Phosphoenolpyruvate Carboxykinase (GTP), encoded by 537013.3.peg.1027.
- ATP + D-Tagatose 6-phosphate -> ADP + H+ + D-Tagatose 1,6-biphosphate in the cytosol. Phosphofructokinase (EC 2.7.1.11, 2.7.1.144, 2.7.1.56), encoded by 537013.3.peg.1444 or 537013.3.peg.1793.

Genes: 537013.3.peg.2182, 537013.3.peg.223, 537013.3.peg.763, 537013.3.peg.2282, 537013.3.peg.50, 537013.3.peg.528, 537013.3.peg.640, 537013.3.peg.756, 537013.3.peg.1683, 537013.3.peg.928, 537013.3.peg.1065, 537013.3.peg.1066, 537013.3.peg.1125, 537013.3.peg.1809, 537013.3.peg.2222, 537013.3.peg.1027, 537013.3.peg.1793, 537013.3.peg.1444, 537013.3.peg.911, 537013.3.peg.913, 537013.3.peg.60, 537013.3.peg.21, 537013.3.peg.912